modelKMX_Amylase (edkerk/pcSecYeastSpecies): Reactions with no subsystem (part 57 of 106)
Organism: an organism or community that the file does not name
17128 reactions and 738 genes.

12746. KLMA_30149 Misfolding
   KLMA 30149 folding -> KLMA 30149 misfolding  (cytoplasm)

12747. KLMA_30149 Misfolding
   KLMA 30149 misfolding -> KLMA 30149 subunit  (cytoplasm)

12748. r_KLMA_30149_subunit_degradation
   539 ATP + 539 H2O + KLMA 30149 subunit -> 539 H+ + 539 ADP + 539 phosphate + 27 L-glycine + 22 L-serine + 29 L-glutamate + 14 L-glutamine + 31 L-aspartate + 27 L-alanine + 14 L-asparagine + 15 L-arginine + 34 L-threonine + L-cysteine + 5 L-tryptophan + 12 L-methionine + 30 L-leucine + 30 L-valine + 32 L-isoleucine + 37 L-lysine + 12 L-proline + 10 L-histidine + 18 L-phenylalanine + 16 L-tyrosine  (cytoplasm)

12749. KLMA_30152 signal peptide recognition
   KLMA 30152 peptide -> KLMA 30152 translocate 1  (cytoplasm)

12750. KLMA_30152 signal peptide recognition
   KLMA 30152 translocate 1 -> KLMA 30152 translocate 2  (cytoplasm)

12751. Biding of KLMA_30152-SRPC-SRC to the translocator SEC61C SRCPC and SRC dissociation
   2 H2O + 2 GTP + KLMA 30152 translocate 2 -> H+ + 2 phosphate + 2 GDP + KLMA 30152 translocate 3  (cytoplasm)

12752. Biding of KLMA_30152-SRPC-SRC to the translocator SEC61C alternative SRCPC and SRC dissociation
   2 H2O + 2 GTP + KLMA 30152 translocate 2 -> H+ + 2 phosphate + 2 GDP + KLMA 30152 translocate 3  (cytoplasm)

12753. KLMA_30154 folding into c
   KLMA 30154 peptide -> KLMA 30154 folding  (cytoplasm)

12754. KLMA_30154 Misfolding
   KLMA 30154 folding -> KLMA 30154 misfolding  (cytoplasm)

12755. KLMA_30154 Misfolding
   KLMA 30154 misfolding -> KLMA 30154 subunit  (cytoplasm)

12756. r_KLMA_30154_subunit_degradation
   868 ATP + 868 H2O + KLMA 30154 subunit -> 868 H+ + 868 ADP + 868 phosphate + 32 L-glycine + 43 L-serine + 57 L-glutamate + 16 L-glutamine + 42 L-aspartate + 40 L-alanine + 45 L-asparagine + 43 L-arginine + 32 L-threonine + 5 L-cysteine + 10 L-tryptophan + 16 L-methionine + 61 L-leucine + 39 L-valine + 37 L-isoleucine + 32 L-lysine + 32 L-proline + 22 L-histidine + 35 L-phenylalanine + 30 L-tyrosine  (cytoplasm)

12757. KLMA_30155_Post_translation_PSTA_sec_RAC_complex
   KLMA 30155 peptide -> KLMA 30155 translocate 1  (cytoplasm)

12758. KLMA_30155_Post_translation_PSTA_sec_Ssa1_Ydj1_Snl1_complex
   ATP + H2O + KLMA 30155 translocate 1 -> H+ + ADP + phosphate + KLMA 30155 translocate 2  (cytoplasm)

12759. KLMA_30155_Post_translation_PSTA_sec_SEC61SEC63C_complex
   KLMA 30155 translocate 2 -> KLMA 30155 translocate 3  (cytoplasm)

12760. KLMA_30158 signal peptide recognition
   KLMA 30158 peptide -> KLMA 30158 translocate 1  (cytoplasm)

12761. KLMA_30158 signal peptide recognition
   KLMA 30158 translocate 1 -> KLMA 30158 translocate 2  (cytoplasm)

12762. Biding of KLMA_30158-SRPC-SRC to the translocator SEC61C SRCPC and SRC dissociation
   2 H2O + 2 GTP + KLMA 30158 translocate 2 -> H+ + 2 phosphate + 2 GDP + KLMA 30158 translocate 3  (cytoplasm)

12763. Biding of KLMA_30158-SRPC-SRC to the translocator SEC61C alternative SRCPC and SRC dissociation
   2 H2O + 2 GTP + KLMA 30158 translocate 2 -> H+ + 2 phosphate + 2 GDP + KLMA 30158 translocate 3  (cytoplasm)

12764. KLMA_30164 signal peptide recognition
   KLMA 30164 peptide -> KLMA 30164 translocate 1  (cytoplasm)

12765. KLMA_30164 signal peptide recognition
   KLMA 30164 translocate 1 -> KLMA 30164 translocate 2  (cytoplasm)

12766. Biding of KLMA_30164-SRPC-SRC to the translocator SEC61C SRCPC and SRC dissociation
   2 H2O + 2 GTP + KLMA 30164 translocate 2 -> H+ + 2 phosphate + 2 GDP + KLMA 30164 translocate 3  (cytoplasm)

12767. Biding of KLMA_30164-SRPC-SRC to the translocator SEC61C alternative SRCPC and SRC dissociation
   2 H2O + 2 GTP + KLMA 30164 translocate 2 -> H+ + 2 phosphate + 2 GDP + KLMA 30164 translocate 3  (cytoplasm)

12768. KLMA_30168 folding into c
   KLMA 30168 peptide -> KLMA 30168 folding  (cytoplasm)

12769. KLMA_30168 Misfolding
   KLMA 30168 folding -> KLMA 30168 misfolding  (cytoplasm)

12770. KLMA_30168 Misfolding
   KLMA 30168 misfolding -> KLMA 30168 subunit  (cytoplasm)

12771. r_KLMA_30168_subunit_degradation
   442 ATP + 442 H2O + KLMA 30168 subunit -> 442 H+ + 442 ADP + 442 phosphate + 14 L-glycine + 25 L-serine + 26 L-glutamate + 9 L-glutamine + 23 L-aspartate + 33 L-alanine + 19 L-asparagine + 9 L-arginine + 20 L-threonine + 7 L-cysteine + L-tryptophan + 10 L-methionine + 25 L-leucine + 23 L-valine + 23 L-isoleucine + 28 L-lysine + 8 L-proline + 9 L-histidine + 22 L-phenylalanine + 7 L-tyrosine  (cytoplasm)

12772. KLMA_30194_Post_translation_PSTA_sec_RAC_complex
   KLMA 30194 peptide -> KLMA 30194 translocate 1  (cytoplasm)

12773. KLMA_30194_Post_translation_PSTA_sec_Ssa1_Ydj1_Snl1_complex
   ATP + H2O + KLMA 30194 translocate 1 -> H+ + ADP + phosphate + KLMA 30194 translocate 2  (cytoplasm)

12774. KLMA_30194_Post_translation_PSTA_sec_SEC61SEC63C_complex
   KLMA 30194 translocate 2 -> KLMA 30194 translocate 3  (cytoplasm)

12775. KLMA_30199 folding into c
   KLMA 30199 peptide -> KLMA 30199 folding  (cytoplasm)

12776. KLMA_30199 Misfolding
   KLMA 30199 folding -> KLMA 30199 misfolding  (cytoplasm)

12777. KLMA_30199 Misfolding
   KLMA 30199 misfolding -> KLMA 30199 subunit  (cytoplasm)

12778. r_KLMA_30199_subunit_degradation
   526 ATP + 526 H2O + KLMA 30199 subunit -> 526 H+ + 526 ADP + 526 phosphate + 15 L-glycine + 21 L-serine + 45 L-glutamate + 8 L-glutamine + 22 L-aspartate + 40 L-alanine + 21 L-asparagine + 16 L-arginine + 16 L-threonine + 3 L-cysteine + 6 L-tryptophan + 13 L-methionine + 35 L-leucine + 21 L-valine + 25 L-isoleucine + 36 L-lysine + 12 L-proline + 11 L-histidine + 29 L-phenylalanine + 11 L-tyrosine  (cytoplasm)

12779. KLMA_30203 folding into c
   KLMA 30203 peptide -> KLMA 30203 folding  (cytoplasm)

12780. KLMA_30203 Misfolding
   KLMA 30203 folding -> KLMA 30203 misfolding  (cytoplasm)

12781. KLMA_30203 Misfolding
   KLMA 30203 misfolding -> KLMA 30203 subunit  (cytoplasm)

12782. r_KLMA_30203_subunit_degradation
   669 ATP + 669 H2O + KLMA 30203 subunit -> 669 H+ + 669 ADP + 669 phosphate + 23 L-glycine + 31 L-serine + 30 L-glutamate + 27 L-glutamine + 31 L-aspartate + 24 L-alanine + 24 L-asparagine + 22 L-arginine + 33 L-threonine + 8 L-cysteine + 7 L-tryptophan + 14 L-methionine + 55 L-leucine + 30 L-valine + 25 L-isoleucine + 39 L-lysine + 25 L-proline + 11 L-histidine + 28 L-phenylalanine + 29 L-tyrosine  (cytoplasm)

12783. KLMA_30204 signal peptide recognition
   KLMA 30204 peptide -> KLMA 30204 translocate 1  (cytoplasm)

12784. KLMA_30204 signal peptide recognition
   KLMA 30204 translocate 1 -> KLMA 30204 translocate 2  (cytoplasm)

12785. Biding of KLMA_30204-SRPC-SRC to the translocator SEC61C SRCPC and SRC dissociation
   2 H2O + 2 GTP + KLMA 30204 translocate 2 -> H+ + 2 phosphate + 2 GDP + KLMA 30204 translocate 3  (cytoplasm)

12786. Biding of KLMA_30204-SRPC-SRC to the translocator SEC61C alternative SRCPC and SRC dissociation
   2 H2O + 2 GTP + KLMA 30204 translocate 2 -> H+ + 2 phosphate + 2 GDP + KLMA 30204 translocate 3  (cytoplasm)

12787. KLMA_30208_Post_translation_PSTA_sec_RAC_complex
   KLMA 30208 peptide -> KLMA 30208 translocate 1  (cytoplasm)

12788. KLMA_30208_Post_translation_PSTA_sec_Ssa1_Ydj1_Snl1_complex
   ATP + H2O + KLMA 30208 translocate 1 -> H+ + ADP + phosphate + KLMA 30208 translocate 2  (cytoplasm)

12789. KLMA_30208_Post_translation_PSTA_sec_SEC61SEC63C_complex
   KLMA 30208 translocate 2 -> KLMA 30208 translocate 3  (cytoplasm)

12790. KLMA_30211 folding into c
   KLMA 30211 peptide -> KLMA 30211 folding  (cytoplasm)

12791. KLMA_30211 Misfolding
   KLMA 30211 folding -> KLMA 30211 misfolding  (cytoplasm)

12792. KLMA_30211 Misfolding
   KLMA 30211 misfolding -> KLMA 30211 subunit  (cytoplasm)

12793. r_KLMA_30211_subunit_degradation
   516 ATP + 516 H2O + KLMA 30211 subunit -> 516 H+ + 516 ADP + 516 phosphate + 27 L-glycine + 20 L-serine + 31 L-glutamate + 18 L-glutamine + 22 L-aspartate + 31 L-alanine + 18 L-asparagine + 9 L-arginine + 14 L-threonine + 3 L-cysteine + L-tryptophan + 9 L-methionine + 38 L-leucine + 31 L-valine + 21 L-isoleucine + 43 L-lysine + 26 L-proline + 6 L-histidine + 16 L-phenylalanine + 14 L-tyrosine  (cytoplasm)

12794. KLMA_30221 signal peptide recognition
   KLMA 30221 peptide -> KLMA 30221 translocate 1  (cytoplasm)

12795. KLMA_30221 signal peptide recognition
   KLMA 30221 translocate 1 -> KLMA 30221 translocate 2  (cytoplasm)

12796. Biding of KLMA_30221-SRPC-SRC to the translocator SEC61C SRCPC and SRC dissociation
   2 H2O + 2 GTP + KLMA 30221 translocate 2 -> H+ + 2 phosphate + 2 GDP + KLMA 30221 translocate 3  (cytoplasm)

12797. Biding of KLMA_30221-SRPC-SRC to the translocator SEC61C alternative SRCPC and SRC dissociation
   2 H2O + 2 GTP + KLMA 30221 translocate 2 -> H+ + 2 phosphate + 2 GDP + KLMA 30221 translocate 3  (cytoplasm)

12798. KLMA_30225 folding into c
   KLMA 30225 peptide -> KLMA 30225 folding  (cytoplasm)

12799. KLMA_30225 Misfolding
   KLMA 30225 folding -> KLMA 30225 misfolding  (cytoplasm)

12800. KLMA_30225 Misfolding
   KLMA 30225 misfolding -> KLMA 30225 subunit  (cytoplasm)

12801. r_KLMA_30225_subunit_degradation
   442 ATP + 442 H2O + KLMA 30225 subunit -> 442 H+ + 442 ADP + 442 phosphate + 20 L-glycine + 22 L-serine + 26 L-glutamate + 13 L-glutamine + 15 L-aspartate + 22 L-alanine + 14 L-asparagine + 15 L-arginine + 19 L-threonine + 5 L-cysteine + 3 L-tryptophan + 15 L-methionine + 26 L-leucine + 21 L-valine + 23 L-isoleucine + 23 L-lysine + 20 L-proline + 9 L-histidine + 21 L-phenylalanine + 9 L-tyrosine  (cytoplasm)

12802. KLMA_30227 folding into c
   KLMA 30227 peptide -> KLMA 30227 folding  (cytoplasm)

12803. KLMA_30227 Misfolding
   KLMA 30227 folding -> KLMA 30227 misfolding  (cytoplasm)

12804. KLMA_30227 Misfolding
   KLMA 30227 misfolding -> KLMA 30227 subunit  (cytoplasm)

12805. r_KLMA_30227_subunit_degradation
   2502 ATP + 2502 H2O + KLMA 30227 subunit -> 2502 H+ + 2502 ADP + 2502 phosphate + 92 L-glycine + 218 L-serine + 92 L-glutamate + 73 L-glutamine + 127 L-aspartate + 93 L-alanine + 151 L-asparagine + 78 L-arginine + 132 L-threonine + 16 L-cysteine + 12 L-tryptophan + 41 L-methionine + 207 L-leucine + 104 L-valine + 119 L-isoleucine + 129 L-lysine + 80 L-proline + 53 L-histidine + 66 L-phenylalanine + 43 L-tyrosine  (cytoplasm)

12806. KLMA_30233 signal peptide recognition
   KLMA 30233 peptide -> KLMA 30233 translocate 1  (cytoplasm)

12807. KLMA_30233 signal peptide recognition
   KLMA 30233 translocate 1 -> KLMA 30233 translocate 2  (cytoplasm)

12808. Biding of KLMA_30233-SRPC-SRC to the translocator SEC61C SRCPC and SRC dissociation
   2 H2O + 2 GTP + KLMA 30233 translocate 2 -> H+ + 2 phosphate + 2 GDP + KLMA 30233 translocate 3  (cytoplasm)

12809. Biding of KLMA_30233-SRPC-SRC to the translocator SEC61C alternative SRCPC and SRC dissociation
   2 H2O + 2 GTP + KLMA 30233 translocate 2 -> H+ + 2 phosphate + 2 GDP + KLMA 30233 translocate 3  (cytoplasm)

12810. KLMA_30234 signal peptide recognition
   KLMA 30234 peptide -> KLMA 30234 translocate 1  (cytoplasm)

12811. KLMA_30234 signal peptide recognition
   KLMA 30234 translocate 1 -> KLMA 30234 translocate 2  (cytoplasm)

12812. Biding of KLMA_30234-SRPC-SRC to the translocator SEC61C SRCPC and SRC dissociation
   2 H2O + 2 GTP + KLMA 30234 translocate 2 -> H+ + 2 phosphate + 2 GDP + KLMA 30234 translocate 3  (cytoplasm)

12813. Biding of KLMA_30234-SRPC-SRC to the translocator SEC61C alternative SRCPC and SRC dissociation
   2 H2O + 2 GTP + KLMA 30234 translocate 2 -> H+ + 2 phosphate + 2 GDP + KLMA 30234 translocate 3  (cytoplasm)

12814. KLMA_30247 signal peptide recognition
   KLMA 30247 peptide -> KLMA 30247 translocate 1  (cytoplasm)

12815. KLMA_30247 signal peptide recognition
   KLMA 30247 translocate 1 -> KLMA 30247 translocate 2  (cytoplasm)

12816. Biding of KLMA_30247-SRPC-SRC to the translocator SEC61C SRCPC and SRC dissociation
   2 H2O + 2 GTP + KLMA 30247 translocate 2 -> H+ + 2 phosphate + 2 GDP + KLMA 30247 translocate 3  (cytoplasm)

12817. Biding of KLMA_30247-SRPC-SRC to the translocator SEC61C alternative SRCPC and SRC dissociation
   2 H2O + 2 GTP + KLMA 30247 translocate 2 -> H+ + 2 phosphate + 2 GDP + KLMA 30247 translocate 3  (cytoplasm)

12818. KLMA_30250 folding into c
   KLMA 30250 peptide -> KLMA 30250 folding  (cytoplasm)

12819. KLMA_30250 Misfolding
   KLMA 30250 folding -> KLMA 30250 misfolding  (cytoplasm)

12820. KLMA_30250 Misfolding
   KLMA 30250 misfolding -> KLMA 30250 subunit  (cytoplasm)

12821. r_KLMA_30250_subunit_degradation
   799 ATP + 799 H2O + KLMA 30250 subunit -> 799 H+ + 799 ADP + 799 phosphate + 46 L-glycine + 54 L-serine + 43 L-glutamate + 36 L-glutamine + 30 L-aspartate + 31 L-alanine + 26 L-asparagine + 28 L-arginine + 39 L-threonine + 6 L-cysteine + 3 L-tryptophan + 11 L-methionine + 70 L-leucine + 47 L-valine + 39 L-isoleucine + 35 L-lysine + 26 L-proline + 12 L-histidine + 21 L-phenylalanine + 13 L-tyrosine  (cytoplasm)

12822. KLMA_30254 folding into c
   KLMA 30254 peptide -> KLMA 30254 folding  (cytoplasm)

12823. KLMA_30254 Misfolding
   KLMA 30254 folding -> KLMA 30254 misfolding  (cytoplasm)

12824. KLMA_30254 Misfolding
   KLMA 30254 misfolding -> KLMA 30254 subunit  (cytoplasm)

12825. r_KLMA_30254_subunit_degradation
   911 ATP + 911 H2O + KLMA 30254 subunit -> 911 H+ + 911 ADP + 911 phosphate + 52 L-glycine + 68 L-serine + 45 L-glutamate + 29 L-glutamine + 65 L-aspartate + 76 L-alanine + 35 L-asparagine + 22 L-arginine + 42 L-threonine + L-cysteine + 6 L-tryptophan + 15 L-methionine + 46 L-leucine + 39 L-valine + 34 L-isoleucine + 39 L-lysine + 51 L-proline + 19 L-histidine + 13 L-phenylalanine + 5 L-tyrosine  (cytoplasm)

12826. KLMA_30267 signal peptide recognition
   KLMA 30267 peptide -> KLMA 30267 translocate 1  (cytoplasm)

12827. KLMA_30267 signal peptide recognition
   KLMA 30267 translocate 1 -> KLMA 30267 translocate 2  (cytoplasm)

12828. Biding of KLMA_30267-SRPC-SRC to the translocator SEC61C SRCPC and SRC dissociation
   2 H2O + 2 GTP + KLMA 30267 translocate 2 -> H+ + 2 phosphate + 2 GDP + KLMA 30267 translocate 3  (cytoplasm)

12829. Biding of KLMA_30267-SRPC-SRC to the translocator SEC61C alternative SRCPC and SRC dissociation
   2 H2O + 2 GTP + KLMA 30267 translocate 2 -> H+ + 2 phosphate + 2 GDP + KLMA 30267 translocate 3  (cytoplasm)

12830. KLMA_30269 signal peptide recognition
   KLMA 30269 peptide -> KLMA 30269 translocate 1  (cytoplasm)

12831. KLMA_30269 signal peptide recognition
   KLMA 30269 translocate 1 -> KLMA 30269 translocate 2  (cytoplasm)

12832. Biding of KLMA_30269-SRPC-SRC to the translocator SEC61C SRCPC and SRC dissociation
   2 H2O + 2 GTP + KLMA 30269 translocate 2 -> H+ + 2 phosphate + 2 GDP + KLMA 30269 translocate 3  (cytoplasm)

12833. Biding of KLMA_30269-SRPC-SRC to the translocator SEC61C alternative SRCPC and SRC dissociation
   2 H2O + 2 GTP + KLMA 30269 translocate 2 -> H+ + 2 phosphate + 2 GDP + KLMA 30269 translocate 3  (cytoplasm)

12834. KLMA_30274 signal peptide recognition
   KLMA 30274 peptide -> KLMA 30274 translocate 1  (cytoplasm)

12835. KLMA_30274 signal peptide recognition
   KLMA 30274 translocate 1 -> KLMA 30274 translocate 2  (cytoplasm)

12836. Biding of KLMA_30274-SRPC-SRC to the translocator SEC61C SRCPC and SRC dissociation
   2 H2O + 2 GTP + KLMA 30274 translocate 2 -> H+ + 2 phosphate + 2 GDP + KLMA 30274 translocate 3  (cytoplasm)

12837. Biding of KLMA_30274-SRPC-SRC to the translocator SEC61C alternative SRCPC and SRC dissociation
   2 H2O + 2 GTP + KLMA 30274 translocate 2 -> H+ + 2 phosphate + 2 GDP + KLMA 30274 translocate 3  (cytoplasm)

12838. KLMA_30275 folding into c
   KLMA 30275 peptide -> KLMA 30275 folding  (cytoplasm)

12839. KLMA_30275 Misfolding
   KLMA 30275 folding -> KLMA 30275 misfolding  (cytoplasm)

12840. KLMA_30275 Misfolding
   KLMA 30275 misfolding -> KLMA 30275 subunit  (cytoplasm)

12841. r_KLMA_30275_subunit_degradation
   508 ATP + 508 H2O + KLMA 30275 subunit -> 508 H+ + 508 ADP + 508 phosphate + 29 L-glycine + 24 L-serine + 22 L-glutamate + 10 L-glutamine + 25 L-aspartate + 31 L-alanine + 17 L-asparagine + 13 L-arginine + 26 L-threonine + 8 L-cysteine + 3 L-tryptophan + 12 L-methionine + 36 L-leucine + 22 L-valine + 26 L-isoleucine + 27 L-lysine + 17 L-proline + 16 L-histidine + 13 L-phenylalanine + 15 L-tyrosine  (cytoplasm)

12842. KLMA_30276 signal peptide recognition
   KLMA 30276 peptide -> KLMA 30276 translocate 1  (cytoplasm)

12843. KLMA_30276 signal peptide recognition
   KLMA 30276 translocate 1 -> KLMA 30276 translocate 2  (cytoplasm)

12844. Biding of KLMA_30276-SRPC-SRC to the translocator SEC61C SRCPC and SRC dissociation
   2 H2O + 2 GTP + KLMA 30276 translocate 2 -> H+ + 2 phosphate + 2 GDP + KLMA 30276 translocate 3  (cytoplasm)

12845. Biding of KLMA_30276-SRPC-SRC to the translocator SEC61C alternative SRCPC and SRC dissociation
   2 H2O + 2 GTP + KLMA 30276 translocate 2 -> H+ + 2 phosphate + 2 GDP + KLMA 30276 translocate 3  (cytoplasm)

12846. KLMA_30281 signal peptide recognition
   KLMA 30281 peptide -> KLMA 30281 translocate 1  (cytoplasm)

12847. KLMA_30281 signal peptide recognition
   KLMA 30281 translocate 1 -> KLMA 30281 translocate 2  (cytoplasm)

12848. Biding of KLMA_30281-SRPC-SRC to the translocator SEC61C SRCPC and SRC dissociation
   2 H2O + 2 GTP + KLMA 30281 translocate 2 -> H+ + 2 phosphate + 2 GDP + KLMA 30281 translocate 3  (cytoplasm)

12849. Biding of KLMA_30281-SRPC-SRC to the translocator SEC61C alternative SRCPC and SRC dissociation
   2 H2O + 2 GTP + KLMA 30281 translocate 2 -> H+ + 2 phosphate + 2 GDP + KLMA 30281 translocate 3  (cytoplasm)

12850. KLMA_30282 folding into c
   KLMA 30282 peptide -> KLMA 30282 folding  (cytoplasm)

12851. KLMA_30282 Misfolding
   KLMA 30282 folding -> KLMA 30282 misfolding  (cytoplasm)

12852. KLMA_30282 Misfolding
   KLMA 30282 misfolding -> KLMA 30282 subunit  (cytoplasm)

12853. r_KLMA_30282_subunit_degradation
   668 ATP + 668 H2O + KLMA 30282 subunit -> 668 H+ + 668 ADP + 668 phosphate + 25 L-glycine + 53 L-serine + 42 L-glutamate + 16 L-glutamine + 30 L-aspartate + 24 L-alanine + 27 L-asparagine + 24 L-arginine + 32 L-threonine + 8 L-cysteine + 4 L-tryptophan + 17 L-methionine + 45 L-leucine + 30 L-valine + 26 L-isoleucine + 39 L-lysine + 23 L-proline + 13 L-histidine + 21 L-phenylalanine + 16 L-tyrosine  (cytoplasm)

12854. KLMA_30295 folding into c
   KLMA 30295 peptide -> KLMA 30295 folding  (cytoplasm)

12855. KLMA_30295 Misfolding
   KLMA 30295 folding -> KLMA 30295 misfolding  (cytoplasm)

12856. KLMA_30295 Misfolding
   KLMA 30295 misfolding -> KLMA 30295 subunit  (cytoplasm)

12857. r_KLMA_30295_subunit_degradation
   638 ATP + 638 H2O + KLMA 30295 subunit -> 638 H+ + 638 ADP + 638 phosphate + 21 L-glycine + 35 L-serine + 38 L-glutamate + 16 L-glutamine + 26 L-aspartate + 23 L-alanine + 33 L-asparagine + 19 L-arginine + 28 L-threonine + 7 L-cysteine + 4 L-tryptophan + 14 L-methionine + 53 L-leucine + 25 L-valine + 35 L-isoleucine + 39 L-lysine + 23 L-proline + 13 L-histidine + 25 L-phenylalanine + 15 L-tyrosine  (cytoplasm)

12858. KLMA_30302 signal peptide recognition
   KLMA 30302 peptide -> KLMA 30302 translocate 1  (cytoplasm)

12859. KLMA_30302 signal peptide recognition
   KLMA 30302 translocate 1 -> KLMA 30302 translocate 2  (cytoplasm)

12860. Biding of KLMA_30302-SRPC-SRC to the translocator SEC61C SRCPC and SRC dissociation
   2 H2O + 2 GTP + KLMA 30302 translocate 2 -> H+ + 2 phosphate + 2 GDP + KLMA 30302 translocate 3  (cytoplasm)

12861. Biding of KLMA_30302-SRPC-SRC to the translocator SEC61C alternative SRCPC and SRC dissociation
   2 H2O + 2 GTP + KLMA 30302 translocate 2 -> H+ + 2 phosphate + 2 GDP + KLMA 30302 translocate 3  (cytoplasm)

12862. KLMA_30305 signal peptide recognition
   KLMA 30305 peptide -> KLMA 30305 translocate 1  (cytoplasm)

12863. KLMA_30305 signal peptide recognition
   KLMA 30305 translocate 1 -> KLMA 30305 translocate 2  (cytoplasm)

12864. Biding of KLMA_30305-SRPC-SRC to the translocator SEC61C SRCPC and SRC dissociation
   2 H2O + 2 GTP + KLMA 30305 translocate 2 -> H+ + 2 phosphate + 2 GDP + KLMA 30305 translocate 3  (cytoplasm)

12865. Biding of KLMA_30305-SRPC-SRC to the translocator SEC61C alternative SRCPC and SRC dissociation
   2 H2O + 2 GTP + KLMA 30305 translocate 2 -> H+ + 2 phosphate + 2 GDP + KLMA 30305 translocate 3  (cytoplasm)

12866. KLMA_30310_Post_translation_PSTA_sec_RAC_complex
   KLMA 30310 peptide -> KLMA 30310 translocate 1  (cytoplasm)

12867. KLMA_30310_Post_translation_PSTA_sec_Ssa1_Ydj1_Snl1_complex
   ATP + H2O + KLMA 30310 translocate 1 -> H+ + ADP + phosphate + KLMA 30310 translocate 2  (cytoplasm)

12868. KLMA_30310_Post_translation_PSTA_sec_SEC61SEC63C_complex
   KLMA 30310 translocate 2 -> KLMA 30310 translocate 3  (cytoplasm)

12869. KLMA_30314 folding into c
   KLMA 30314 peptide -> KLMA 30314 folding  (cytoplasm)

12870. KLMA_30314 Misfolding
   KLMA 30314 folding -> KLMA 30314 misfolding  (cytoplasm)

12871. KLMA_30314 Misfolding
   KLMA 30314 misfolding -> KLMA 30314 subunit  (cytoplasm)

12872. r_KLMA_30314_subunit_degradation
   2479 ATP + 2479 H2O + KLMA 30314 subunit -> 2479 H+ + 2479 ADP + 2479 phosphate + 66 L-glycine + 186 L-serine + 116 L-glutamate + 58 L-glutamine + 100 L-aspartate + 103 L-alanine + 102 L-asparagine + 84 L-arginine + 104 L-threonine + 25 L-cysteine + 15 L-tryptophan + 45 L-methionine + 224 L-leucine + 117 L-valine + 140 L-isoleucine + 138 L-lysine + 62 L-proline + 51 L-histidine + 103 L-phenylalanine + 69 L-tyrosine  (cytoplasm)

12873. KLMA_30327_Post_translation_PSTA_sec_RAC_complex
   KLMA 30327 peptide -> KLMA 30327 translocate 1  (cytoplasm)

12874. KLMA_30327_Post_translation_PSTA_sec_Ssa1_Ydj1_Snl1_complex
   ATP + H2O + KLMA 30327 translocate 1 -> H+ + ADP + phosphate + KLMA 30327 translocate 2  (cytoplasm)

12875. KLMA_30327_Post_translation_PSTA_sec_SEC61SEC63C_complex
   KLMA 30327 translocate 2 -> KLMA 30327 translocate 3  (cytoplasm)

12876. KLMA_30341 folding into c
   KLMA 30341 peptide -> KLMA 30341 folding  (cytoplasm)

12877. KLMA_30341 Misfolding
   KLMA 30341 folding -> KLMA 30341 misfolding  (cytoplasm)

12878. KLMA_30341 Misfolding
   KLMA 30341 misfolding -> KLMA 30341 subunit  (cytoplasm)

12879. r_KLMA_30341_subunit_degradation
   950 ATP + 950 H2O + KLMA 30341 subunit -> 950 H+ + 950 ADP + 950 phosphate + 42 L-glycine + 46 L-serine + 52 L-glutamate + 18 L-glutamine + 32 L-aspartate + 44 L-alanine + 32 L-asparagine + 28 L-arginine + 46 L-threonine + 17 L-cysteine + 19 L-tryptophan + 16 L-methionine + 67 L-leucine + 47 L-valine + 40 L-isoleucine + 50 L-lysine + 36 L-proline + 20 L-histidine + 37 L-phenylalanine + 43 L-tyrosine  (cytoplasm)

12880. KLMA_30348_Post_translation_PSTA_sec_RAC_complex
   KLMA 30348 peptide -> KLMA 30348 translocate 1  (cytoplasm)

12881. KLMA_30348_Post_translation_PSTA_sec_Ssa1_Ydj1_Snl1_complex
   ATP + H2O + KLMA 30348 translocate 1 -> H+ + ADP + phosphate + KLMA 30348 translocate 2  (cytoplasm)

12882. KLMA_30348_Post_translation_PSTA_sec_SEC61SEC63C_complex
   KLMA 30348 translocate 2 -> KLMA 30348 translocate 3  (cytoplasm)

12883. KLMA_30349 signal peptide recognition
   KLMA 30349 peptide -> KLMA 30349 translocate 1  (cytoplasm)

12884. KLMA_30349 signal peptide recognition
   KLMA 30349 translocate 1 -> KLMA 30349 translocate 2  (cytoplasm)

12885. Biding of KLMA_30349-SRPC-SRC to the translocator SEC61C SRCPC and SRC dissociation
   2 H2O + 2 GTP + KLMA 30349 translocate 2 -> H+ + 2 phosphate + 2 GDP + KLMA 30349 translocate 3  (cytoplasm)

12886. Biding of KLMA_30349-SRPC-SRC to the translocator SEC61C alternative SRCPC and SRC dissociation
   2 H2O + 2 GTP + KLMA 30349 translocate 2 -> H+ + 2 phosphate + 2 GDP + KLMA 30349 translocate 3  (cytoplasm)

12887. KLMA_30352_Post_translation_PSTA_sec_RAC_complex
   KLMA 30352 peptide -> KLMA 30352 translocate 1  (cytoplasm)

12888. KLMA_30352_Post_translation_PSTA_sec_Ssa1_Ydj1_Snl1_complex
   ATP + H2O + KLMA 30352 translocate 1 -> H+ + ADP + phosphate + KLMA 30352 translocate 2  (cytoplasm)

12889. KLMA_30352_Post_translation_PSTA_sec_SEC61SEC63C_complex
   KLMA 30352 translocate 2 -> KLMA 30352 translocate 3  (cytoplasm)

12890. KLMA_30357 signal peptide recognition
   KLMA 30357 peptide -> KLMA 30357 translocate 1  (cytoplasm)

12891. KLMA_30357 signal peptide recognition
   KLMA 30357 translocate 1 -> KLMA 30357 translocate 2  (cytoplasm)

12892. Biding of KLMA_30357-SRPC-SRC to the translocator SEC61C SRCPC and SRC dissociation
   2 H2O + 2 GTP + KLMA 30357 translocate 2 -> H+ + 2 phosphate + 2 GDP + KLMA 30357 translocate 3  (cytoplasm)

12893. Biding of KLMA_30357-SRPC-SRC to the translocator SEC61C alternative SRCPC and SRC dissociation
   2 H2O + 2 GTP + KLMA 30357 translocate 2 -> H+ + 2 phosphate + 2 GDP + KLMA 30357 translocate 3  (cytoplasm)

12894. KLMA_30365 folding into c
   KLMA 30365 peptide -> KLMA 30365 folding  (cytoplasm)

12895. KLMA_30365 Misfolding
   KLMA 30365 folding -> KLMA 30365 misfolding  (cytoplasm)

12896. KLMA_30365 Misfolding
   KLMA 30365 misfolding -> KLMA 30365 subunit  (cytoplasm)

12897. r_KLMA_30365_subunit_degradation
   445 ATP + 445 H2O + KLMA 30365 subunit -> 445 H+ + 445 ADP + 445 phosphate + 26 L-glycine + 24 L-serine + 26 L-glutamate + 8 L-glutamine + 24 L-aspartate + 25 L-alanine + 13 L-asparagine + 14 L-arginine + 12 L-threonine + 2 L-cysteine + 2 L-tryptophan + 5 L-methionine + 31 L-leucine + 23 L-valine + 25 L-isoleucine + 30 L-lysine + 19 L-proline + 4 L-histidine + 17 L-phenylalanine + 14 L-tyrosine  (cytoplasm)

12898. KLMA_30370 folding into c
   KLMA 30370 peptide -> KLMA 30370 folding  (cytoplasm)

12899. KLMA_30370 Misfolding
   KLMA 30370 folding -> KLMA 30370 misfolding  (cytoplasm)

12900. KLMA_30370 Misfolding
   KLMA 30370 misfolding -> KLMA 30370 subunit  (cytoplasm)

12901. r_KLMA_30370_subunit_degradation
   911 ATP + 911 H2O + KLMA 30370 subunit -> 911 H+ + 911 ADP + 911 phosphate + 43 L-glycine + 31 L-serine + 46 L-glutamate + 20 L-glutamine + 52 L-aspartate + 50 L-alanine + 39 L-asparagine + 44 L-arginine + 33 L-threonine + 6 L-cysteine + 9 L-tryptophan + 22 L-methionine + 62 L-leucine + 49 L-valine + 39 L-isoleucine + 42 L-lysine + 31 L-proline + 19 L-histidine + 35 L-phenylalanine + 30 L-tyrosine  (cytoplasm)

12902. KLMA_30378 signal peptide recognition
   KLMA 30378 peptide -> KLMA 30378 translocate 1  (cytoplasm)

12903. KLMA_30378 signal peptide recognition
   KLMA 30378 translocate 1 -> KLMA 30378 translocate 2  (cytoplasm)

12904. Biding of KLMA_30378-SRPC-SRC to the translocator SEC61C SRCPC and SRC dissociation
   2 H2O + 2 GTP + KLMA 30378 translocate 2 -> H+ + 2 phosphate + 2 GDP + KLMA 30378 translocate 3  (cytoplasm)

12905. Biding of KLMA_30378-SRPC-SRC to the translocator SEC61C alternative SRCPC and SRC dissociation
   2 H2O + 2 GTP + KLMA 30378 translocate 2 -> H+ + 2 phosphate + 2 GDP + KLMA 30378 translocate 3  (cytoplasm)

12906. KLMA_30398 folding into c
   KLMA 30398 peptide -> KLMA 30398 folding  (cytoplasm)

12907. KLMA_30398 Misfolding
   KLMA 30398 folding -> KLMA 30398 misfolding  (cytoplasm)

12908. KLMA_30398 Misfolding
   KLMA 30398 misfolding -> KLMA 30398 subunit  (cytoplasm)

12909. r_KLMA_30398_subunit_degradation
   322 ATP + 322 H2O + KLMA 30398 subunit -> 322 H+ + 322 ADP + 322 phosphate + 14 L-glycine + 17 L-serine + 16 L-glutamate + 4 L-glutamine + 22 L-aspartate + 21 L-alanine + 8 L-asparagine + 9 L-arginine + 23 L-threonine + 3 L-cysteine + 5 L-tryptophan + 3 L-methionine + 24 L-leucine + 25 L-valine + 9 L-isoleucine + 17 L-lysine + 11 L-proline + 4 L-histidine + 6 L-phenylalanine + 8 L-tyrosine  (cytoplasm)

12910. KLMA_30403 folding into c
   KLMA 30403 peptide -> KLMA 30403 folding  (cytoplasm)

12911. KLMA_30403 Misfolding
   KLMA 30403 folding -> KLMA 30403 misfolding  (cytoplasm)

12912. KLMA_30403 Misfolding
   KLMA 30403 misfolding -> KLMA 30403 subunit  (cytoplasm)

12913. r_KLMA_30403_subunit_degradation
   1121 ATP + 1121 H2O + KLMA 30403 subunit -> 1121 H+ + 1121 ADP + 1121 phosphate + 42 L-glycine + 61 L-serine + 61 L-glutamate + 27 L-glutamine + 64 L-aspartate + 66 L-alanine + 41 L-asparagine + 28 L-arginine + 65 L-threonine + 5 L-cysteine + 21 L-tryptophan + 20 L-methionine + 78 L-leucine + 59 L-valine + 38 L-isoleucine + 70 L-lysine + 30 L-proline + 15 L-histidine + 44 L-phenylalanine + 29 L-tyrosine  (cytoplasm)

12914. KLMA_30405 folding into c
   KLMA 30405 peptide -> KLMA 30405 folding  (cytoplasm)

12915. KLMA_30405 Misfolding
   KLMA 30405 folding -> KLMA 30405 misfolding  (cytoplasm)

12916. KLMA_30405 Misfolding
   KLMA 30405 misfolding -> KLMA 30405 subunit  (cytoplasm)

12917. r_KLMA_30405_subunit_degradation
   322 ATP + 322 H2O + KLMA 30405 subunit -> 322 H+ + 322 ADP + 322 phosphate + 13 L-glycine + 19 L-serine + 16 L-glutamate + 6 L-glutamine + 20 L-aspartate + 13 L-alanine + 14 L-asparagine + 10 L-arginine + 9 L-threonine + 4 L-cysteine + 3 L-tryptophan + 8 L-methionine + 17 L-leucine + 17 L-valine + 22 L-isoleucine + 25 L-lysine + 7 L-proline + 5 L-histidine + 12 L-phenylalanine + 9 L-tyrosine  (cytoplasm)

12918. KLMA_30412 signal peptide recognition
   KLMA 30412 peptide -> KLMA 30412 translocate 1  (cytoplasm)

12919. KLMA_30412 signal peptide recognition
   KLMA 30412 translocate 1 -> KLMA 30412 translocate 2  (cytoplasm)

12920. Biding of KLMA_30412-SRPC-SRC to the translocator SEC61C SRCPC and SRC dissociation
   2 H2O + 2 GTP + KLMA 30412 translocate 2 -> H+ + 2 phosphate + 2 GDP + KLMA 30412 translocate 3  (cytoplasm)

12921. Biding of KLMA_30412-SRPC-SRC to the translocator SEC61C alternative SRCPC and SRC dissociation
   2 H2O + 2 GTP + KLMA 30412 translocate 2 -> H+ + 2 phosphate + 2 GDP + KLMA 30412 translocate 3  (cytoplasm)

12922. KLMA_30418_Post_translation_PSTA_sec_RAC_complex
   KLMA 30418 peptide -> KLMA 30418 translocate 1  (cytoplasm)

12923. KLMA_30418_Post_translation_PSTA_sec_Ssa1_Ydj1_Snl1_complex
   ATP + H2O + KLMA 30418 translocate 1 -> H+ + ADP + phosphate + KLMA 30418 translocate 2  (cytoplasm)

12924. KLMA_30418_Post_translation_PSTA_sec_SEC61SEC63C_complex
   KLMA 30418 translocate 2 -> KLMA 30418 translocate 3  (cytoplasm)

12925. KLMA_30421_Post_translation_PSTA_sec_RAC_complex
   KLMA 30421 peptide -> KLMA 30421 translocate 1  (cytoplasm)

12926. KLMA_30421_Post_translation_PSTA_sec_Ssa1_Ydj1_Snl1_complex
   ATP + H2O + KLMA 30421 translocate 1 -> H+ + ADP + phosphate + KLMA 30421 translocate 2  (cytoplasm)

12927. KLMA_30421_Post_translation_PSTA_sec_SEC61SEC63C_complex
   KLMA 30421 translocate 2 -> KLMA 30421 translocate 3  (cytoplasm)

12928. KLMA_30426_Post_translation_PSTA_sec_RAC_complex
   KLMA 30426 peptide -> KLMA 30426 translocate 1  (cytoplasm)

12929. KLMA_30426_Post_translation_PSTA_sec_Ssa1_Ydj1_Snl1_complex
   ATP + H2O + KLMA 30426 translocate 1 -> H+ + ADP + phosphate + KLMA 30426 translocate 2  (cytoplasm)

12930. KLMA_30426_Post_translation_PSTA_sec_SEC61SEC63C_complex
   KLMA 30426 translocate 2 -> KLMA 30426 translocate 3  (cytoplasm)

12931. KLMA_30430 signal peptide recognition
   KLMA 30430 peptide -> KLMA 30430 translocate 1  (cytoplasm)

12932. KLMA_30430 signal peptide recognition
   KLMA 30430 translocate 1 -> KLMA 30430 translocate 2  (cytoplasm)

12933. Biding of KLMA_30430-SRPC-SRC to the translocator SEC61C SRCPC and SRC dissociation
   2 H2O + 2 GTP + KLMA 30430 translocate 2 -> H+ + 2 phosphate + 2 GDP + KLMA 30430 translocate 3  (cytoplasm)

12934. Biding of KLMA_30430-SRPC-SRC to the translocator SEC61C alternative SRCPC and SRC dissociation
   2 H2O + 2 GTP + KLMA 30430 translocate 2 -> H+ + 2 phosphate + 2 GDP + KLMA 30430 translocate 3  (cytoplasm)

12935. KLMA_30435 folding into c
   KLMA 30435 peptide -> KLMA 30435 folding  (cytoplasm)

12936. KLMA_30435 Misfolding
   KLMA 30435 folding -> KLMA 30435 misfolding  (cytoplasm)

12937. KLMA_30435 Misfolding
   KLMA 30435 misfolding -> KLMA 30435 subunit  (cytoplasm)

12938. r_KLMA_30435_subunit_degradation
   552 ATP + 552 H2O + KLMA 30435 subunit -> 552 H+ + 552 ADP + 552 phosphate + 33 L-glycine + 35 L-serine + 23 L-glutamate + 15 L-glutamine + 32 L-aspartate + 30 L-alanine + 19 L-asparagine + 18 L-arginine + 22 L-threonine + 4 L-cysteine + 3 L-tryptophan + 9 L-methionine + 47 L-leucine + 34 L-valine + 33 L-isoleucine + 27 L-lysine + 15 L-proline + 10 L-histidine + 8 L-phenylalanine + 9 L-tyrosine  (cytoplasm)

12939. KLMA_30449 folding into c
   KLMA 30449 peptide -> KLMA 30449 folding  (cytoplasm)

12940. KLMA_30449 Misfolding
   KLMA 30449 folding -> KLMA 30449 misfolding  (cytoplasm)

12941. KLMA_30449 Misfolding
   KLMA 30449 misfolding -> KLMA 30449 subunit  (cytoplasm)

12942. r_KLMA_30449_subunit_degradation
   388 ATP + 388 H2O + KLMA 30449 subunit -> 388 H+ + 388 ADP + 388 phosphate + 19 L-glycine + 24 L-serine + 20 L-glutamate + 9 L-glutamine + 22 L-aspartate + 13 L-alanine + 14 L-asparagine + 12 L-arginine + 21 L-threonine + 2 L-cysteine + 4 L-tryptophan + 7 L-methionine + 32 L-leucine + 19 L-valine + 14 L-isoleucine + 23 L-lysine + 18 L-proline + 4 L-histidine + 13 L-phenylalanine + 10 L-tyrosine  (cytoplasm)

12943. KLMA_30450 folding into c
   KLMA 30450 peptide -> KLMA 30450 folding  (cytoplasm)

12944. KLMA_30450 Misfolding
   KLMA 30450 folding -> KLMA 30450 misfolding  (cytoplasm)

12945. KLMA_30450 Misfolding
   KLMA 30450 misfolding -> KLMA 30450 subunit  (cytoplasm)

12946. r_KLMA_30450_subunit_degradation
   484 ATP + 484 H2O + KLMA 30450 subunit -> 484 H+ + 484 ADP + 484 phosphate + 11 L-glycine + 29 L-serine + 38 L-glutamate + 15 L-glutamine + 17 L-aspartate + 19 L-alanine + 18 L-asparagine + 19 L-arginine + 10 L-threonine + 14 L-cysteine + 9 L-tryptophan + 11 L-methionine + 32 L-leucine + 24 L-valine + 25 L-isoleucine + 31 L-lysine + 7 L-proline + 10 L-histidine + 18 L-phenylalanine + 17 L-tyrosine  (cytoplasm)

12947. KLMA_30456 signal peptide recognition
   KLMA 30456 peptide -> KLMA 30456 translocate 1  (cytoplasm)

12948. KLMA_30456 signal peptide recognition
   KLMA 30456 translocate 1 -> KLMA 30456 translocate 2  (cytoplasm)

12949. Biding of KLMA_30456-SRPC-SRC to the translocator SEC61C SRCPC and SRC dissociation
   2 H2O + 2 GTP + KLMA 30456 translocate 2 -> H+ + 2 phosphate + 2 GDP + KLMA 30456 translocate 3  (cytoplasm)

12950. Biding of KLMA_30456-SRPC-SRC to the translocator SEC61C alternative SRCPC and SRC dissociation
   2 H2O + 2 GTP + KLMA 30456 translocate 2 -> H+ + 2 phosphate + 2 GDP + KLMA 30456 translocate 3  (cytoplasm)

12951. KLMA_30461_Post_translation_PSTA_sec_RAC_complex
   KLMA 30461 peptide -> KLMA 30461 translocate 1  (cytoplasm)

12952. KLMA_30461_Post_translation_PSTA_sec_Ssa1_Ydj1_Snl1_complex
   ATP + H2O + KLMA 30461 translocate 1 -> H+ + ADP + phosphate + KLMA 30461 translocate 2  (cytoplasm)

12953. KLMA_30461_Post_translation_PSTA_sec_SEC61SEC63C_complex
   KLMA 30461 translocate 2 -> KLMA 30461 translocate 3  (cytoplasm)

12954. KLMA_30468_Post_translation_PSTA_sec_RAC_complex
   KLMA 30468 peptide -> KLMA 30468 translocate 1  (cytoplasm)

12955. KLMA_30468_Post_translation_PSTA_sec_Ssa1_Ydj1_Snl1_complex
   ATP + H2O + KLMA 30468 translocate 1 -> H+ + ADP + phosphate + KLMA 30468 translocate 2  (cytoplasm)

12956. KLMA_30468_Post_translation_PSTA_sec_SEC61SEC63C_complex
   KLMA 30468 translocate 2 -> KLMA 30468 translocate 3  (cytoplasm)

12957. KLMA_30477 folding into c
   KLMA 30477 peptide -> KLMA 30477 folding  (cytoplasm)

12958. KLMA_30477 Misfolding
   KLMA 30477 folding -> KLMA 30477 misfolding  (cytoplasm)

12959. KLMA_30477 Misfolding
   KLMA 30477 misfolding -> KLMA 30477 subunit  (cytoplasm)

12960. r_KLMA_30477_subunit_degradation
   611 ATP + 611 H2O + KLMA 30477 subunit -> 611 H+ + 611 ADP + 611 phosphate + 31 L-glycine + 39 L-serine + 26 L-glutamate + 22 L-glutamine + 20 L-aspartate + 42 L-alanine + 35 L-asparagine + 10 L-arginine + 28 L-threonine + 4 L-cysteine + 3 L-tryptophan + 9 L-methionine + 46 L-leucine + 35 L-valine + 39 L-isoleucine + 28 L-lysine + 17 L-proline + 10 L-histidine + 15 L-phenylalanine + 12 L-tyrosine  (cytoplasm)

12961. KLMA_30480_Post_translation_PSTA_sec_RAC_complex
   KLMA 30480 peptide -> KLMA 30480 translocate 1  (cytoplasm)

12962. KLMA_30480_Post_translation_PSTA_sec_Ssa1_Ydj1_Snl1_complex
   ATP + H2O + KLMA 30480 translocate 1 -> H+ + ADP + phosphate + KLMA 30480 translocate 2  (cytoplasm)

12963. KLMA_30480_Post_translation_PSTA_sec_SEC61SEC63C_complex
   KLMA 30480 translocate 2 -> KLMA 30480 translocate 3  (cytoplasm)

12964. KLMA_30485_Post_translation_PSTB_sec_Sgt2_Get4_Get5_complex
   KLMA 30485 peptide -> KLMA 30485 translocate 1  (cytoplasm)

12965. KLMA_30485_Post_translation_PSTB_sec_Get3_complex
   ATP + H2O + KLMA 30485 translocate 1 -> H+ + ADP + phosphate + KLMA 30485 translocate 2  (cytoplasm)

12966. KLMA_30491 folding into c
   KLMA 30491 peptide -> KLMA 30491 folding  (cytoplasm)

12967. KLMA_30491 Misfolding
   KLMA 30491 folding -> KLMA 30491 misfolding  (cytoplasm)

12968. KLMA_30491 Misfolding
   KLMA 30491 misfolding -> KLMA 30491 subunit  (cytoplasm)

12969. r_KLMA_30491_subunit_degradation
   663 ATP + 663 H2O + KLMA 30491 subunit -> 663 H+ + 663 ADP + 663 phosphate + 26 L-glycine + 41 L-serine + 33 L-glutamate + 14 L-glutamine + 39 L-aspartate + 39 L-alanine + 26 L-asparagine + 15 L-arginine + 28 L-threonine + L-cysteine + 4 L-tryptophan + 7 L-methionine + 42 L-leucine + 38 L-valine + 36 L-isoleucine + 48 L-lysine + 17 L-proline + 9 L-histidine + 27 L-phenylalanine + 21 L-tyrosine  (cytoplasm)

12970. KLMA_30497_Post_translation_PSTA_sec_RAC_complex
   KLMA 30497 peptide -> KLMA 30497 translocate 1  (cytoplasm)

12971. KLMA_30497_Post_translation_PSTA_sec_Ssa1_Ydj1_Snl1_complex
   ATP + H2O + KLMA 30497 translocate 1 -> H+ + ADP + phosphate + KLMA 30497 translocate 2  (cytoplasm)

12972. KLMA_30497_Post_translation_PSTA_sec_SEC61SEC63C_complex
   KLMA 30497 translocate 2 -> KLMA 30497 translocate 3  (cytoplasm)

12973. KLMA_30504 folding into c
   KLMA 30504 peptide -> KLMA 30504 folding  (cytoplasm)

12974. KLMA_30504 Misfolding
   KLMA 30504 folding -> KLMA 30504 misfolding  (cytoplasm)

12975. KLMA_30504 Misfolding
   KLMA 30504 misfolding -> KLMA 30504 subunit  (cytoplasm)